Alanine and aspartate metabolism in Streptococcus pneumoniae INV200
Subsystem of AGORA2 Streptococcus pneumoniae INV200, a genome-scale metabolic model of Streptococcus pneumoniae INV200, version 2.01. It holds 8 reactions and 7 genes.

1. Alanine Racemase (ALAR), EC 5.1.1.1
   L-alanine ⇌ D-alanine  (cytosol)
   Genes: 869216.3.1728.peg

2. D-alanine--D-alanine ligase (EC 6.3.2.4) (ALAALA)
   2 D-alanine + ATP → ADP + D-Alanyl-D-alanine + H+ + phosphate  (cytosol)

3. Argininosuccinate Lyase (ARGSL), EC 4.3.2.1
   N(omega)-(L-Arginino)succinate ⇌ L-arginine + Fumarate  (cytosol)
   Genes: 869216.3.64_25.peg

4. Argininosuccinate Synthase (ARGSS), EC 6.3.4.5
   L-aspartate + ATP + L-citrulline → AMP + N(omega)-(L-Arginino)succinate + H+ + Diphosphate  (cytosol)
   Genes: 869216.3.119_23.peg

5. Asparagine Synthase (Glutamine-Hydrolysing) (ASNS1), EC 6.3.5.4
   L-aspartate + ATP + L-glutamine + H2O → AMP + L-asparagine + L-glutamate + H+ + Diphosphate  (cytosol)
   Genes: 869216.3.160_11.peg

6. L-Asparagine Amidohydrolase / Cyanoamino Acid Metabolism / Nitrogen Metabolism Ec:3.5.1.1 Ec:3.5.1.38 (r0127)
   L-asparagine + H2O → L-aspartate + Ammonium  (cytosol)
   Genes: 869216.3.2046_15.peg

7. asparagine synthetase (ASNS2), EC 6.3.1.1
   L-aspartate + ATP + Ammonium → AMP + L-asparagine + H+ + Diphosphate  (cytosol)
   Genes: 869216.3.2018.peg

8. Aspartate Transaminase (ASPTA), EC 2.6.1.1
   2-Oxoglutarate + L-aspartate ⇌ L-glutamate + Oxaloacetate  (cytosol)
   Genes: 869216.3.1571.peg